# Biosynthesis of secondary metabolites - Drosophila sechellia (part 2 of 2)
KEGG pathway dse01110
Organism: Drosophila sechellia (Eukaryotes > Animals > Insects > Diptera)
Projected from a reference pathway through KEGG orthologs, so not all of it need apply to this organism.

Further reactions
* Phosphatidylethanolamine <=> 1,2-Diacyl-sn-glycerol. CDP-ethanolamine + 1,2-Diacyl-sn-glycerol <=> CMP + Phosphatidylethanolamine (R02057, EC 2.7.8.1). Catalysed by ethanolaminephosphotransferase: 6611573, 6614705.
* ADP <=> ATP. ATP + NDP <=> ADP + Nucleoside triphosphate (R00331, EC 2.7.4.6). Catalysed by nucleoside-diphosphate kinase: nmdyn-D7 (6607067), nmdyn-D6 (6618544), awd (6619521).
* L-Ornithine <=> L-Glutamate 5-semialdehyde. L-Ornithine + 2-Oxoglutarate <=> L-Glutamate 5-semialdehyde + L-Glutamate (R00667, EC 2.6.1.13). Catalysed by ornithine--oxo-acid transaminase: Oat (6619384).
* L-Glutamate 5-semialdehyde <=> L-Glutamyl 5-phosphate. L-Glutamate 5-semialdehyde + Orthophosphate + NADP+ <=> L-Glutamyl 5-phosphate + NADPH + H+ (R03313, EC 1.2.1.41). Catalysed by delta-1-pyrroline-5-carboxylate synthetase: P5CS.
* L-Ornithine <=> Putrescine. L-Ornithine <=> Putrescine + CO2 (R00670, EC 4.1.1.17). Catalysed by ornithine decarboxylase: Odc1 (116800376), Odc2 (116800377).
* S-Adenosylmethioninamine + Putrescine <=> Spermidine. S-Adenosylmethioninamine + Putrescine <=> 5'-Methylthioadenosine + Spermidine (R01920, EC 2.5.1.16). Catalysed by spermidine synthase: SpdS (6607075).
* sn-Glycerol 3-phosphate <=> Glycerone phosphate. sn-Glycerol 3-phosphate + NAD+ <=> Glycerone phosphate + NADH + H+ (R00842, EC 1.1.1.8). Catalysed by glycerol-3-phosphate dehydrogenase (NAD+): Gpdh1 (6613543), Gpdh2 (6615662).
* sn-Glycerol 3-phosphate <=> Glycerone phosphate. sn-Glycerol 3-phosphate + FAD <=> Glycerone phosphate + FADH2 (R00848, EC 1.1.5.3). Catalysed by glycerol-3-phosphate dehydrogenase: Gpo2 (6608016), Gpo1 (6609336), Gpo3 (6617901).
* sn-Glycerol 3-phosphate <=> 1-Acyl-sn-glycerol 3-phosphate. sn-Glycerol 3-phosphate + Acyl-CoA <=> 1-Acyl-sn-glycerol 3-phosphate + CoA (R00851, EC 2.3.1.15). Catalysed by glycerol-3-phosphate O-acyltransferase 1/2: mino (6618730); glycerol-3-phosphate O-acyltransferase 3/4: Gpat4 (6613014), 6615160.
* D-Ribulose 5-phosphate <=> D-Xylulose 5-phosphate (R01529, EC 5.1.3.1). Catalysed by ribulose-phosphate 3-epimerase: Rpe (6608019).
* 4-Hydroxy-3-polyprenylbenzoate <=> 3,4-Dihydroxy-5-polyprenylbenzoate. 4-Hydroxy-3-polyprenylbenzoate + 2 Reduced [2Fe-2S] ferredoxin + Oxygen + 2 H+ <=> 3,4-Dihydroxy-5-polyprenylbenzoate + 2 Oxidized [2Fe-2S] ferredoxin + H2O (R08770, EC 1.14.15.45). Catalysed by 4-hydroxy-3-polyprenylbenzoate 5-hydroxylase / 2-methoxy-6-polyprenylphenol 4-hydroxylase: Coq6 (6613489).
* 3,4-Dihydroxy-5-polyprenylbenzoate <=> 3-Methoxy-4-hydroxy-5-polyprenylbenzoate. 3,4-Dihydroxy-5-polyprenylbenzoate + S-Adenosyl-L-methionine <=> 3-Methoxy-4-hydroxy-5-polyprenylbenzoate + S-Adenosyl-L-homocysteine (R08771, EC 2.1.1.114). Catalysed by polyprenyldihydroxybenzoate methyltransferase / 3-demethylubiquinol 3-O-methyltransferase: Coq3 (6618248).
* 3-Methoxy-4-hydroxy-5-polyprenylbenzoate <=> 2-Polyprenyl-6-methoxyphenol. 3-Methoxy-4-hydroxy-5-polyprenylbenzoate <=> 2-Polyprenyl-6-methoxyphenol + CO2 (R08772, EC 4.1.1.130). Catalysed by 4-hydroxy-3-methoxy-5-polyprenylbenzoate decarboxylase: Coq4 (6606082).
* 2-Polyprenyl-6-methoxyphenol <=> 2-Polyprenyl-6-methoxy-1,4-benzoquinone. 2-Polyprenyl-6-methoxyphenol + Oxygen <=> 2-Polyprenyl-6-methoxy-1,4-benzoquinone + H2O (R08773, EC 1.14.13.-). Catalysed by 4-hydroxy-3-polyprenylbenzoate 5-hydroxylase / 2-methoxy-6-polyprenylphenol 4-hydroxylase: Coq6.
* 2-Polyprenyl-6-methoxy-1,4-benzoquinone <=> 2-Polyprenyl-3-methyl-6-methoxy-1,4-benzoquinone. 2-Polyprenyl-6-methoxy-1,4-benzoquinone + S-Adenosyl-L-methionine <=> 2-Polyprenyl-3-methyl-6-methoxy-1,4-benzoquinone + S-Adenosyl-L-homocysteine (R08774). Catalysed by 2-methoxy-6-polyprenyl-1,4-benzoquinol methylase: Coq5.
* 2-Polyprenyl-3-methyl-6-methoxy-1,4-benzoquinone <=> 2-Polyprenyl-3-methyl-5-hydroxy-6-methoxy-1,4-benzoquinone. 2-Polyprenyl-3-methyl-6-methoxy-1,4-benzoquinone + Reduced acceptor + Oxygen <=> 2-Polyprenyl-3-methyl-5-hydroxy-6-methoxy-1,4-benzoquinone + Acceptor + H2O (R08775, EC 1.14.13.-). Catalysed by 3-demethoxyubiquinol 3-hydroxylase: Coq7.
* 2-Polyprenyl-3-methyl-5-hydroxy-6-methoxy-1,4-benzoquinone <=> Ubiquinone. 2-Polyprenyl-3-methyl-5-hydroxy-6-methoxy-1,4-benzoquinone + S-Adenosyl-L-methionine <=> Ubiquinone + S-Adenosyl-L-homocysteine (R08781, EC 2.1.1.64). Catalysed by polyprenyldihydroxybenzoate methyltransferase / 3-demethylubiquinol 3-O-methyltransferase: Coq3.
* 2-Polyprenyl-3-methyl-6-methoxy-1,4-benzoquinone <=> 2-Polyprenyl-3-methyl-5-hydroxy-6-methoxy-1,4-benzoquinone. 2-Polyprenyl-3-methyl-6-methoxy-1,4-benzoquinone + NADH + Oxygen <=> 2-Polyprenyl-3-methyl-5-hydroxy-6-methoxy-1,4-benzoquinone + NAD+ + H2O (R13408, EC 1.14.13.253). Catalysed by 3-demethoxyubiquinone 3-hydroxylase (NADH): Coq7.
* D-Fructose 6-phosphate <=> D-Fructose 1,6-bisphosphate. ATP + D-Fructose 6-phosphate <=> ADP + D-Fructose 1,6-bisphosphate (R00756, EC 2.7.1.11). Catalysed by 6-phosphofructokinase 1: Pfk (6608464).
* D-Fructose 1,6-bisphosphate <=> Glycerone phosphate + D-Glyceraldehyde 3-phosphate (R01068, EC 4.1.2.13). Catalysed by fructose-bisphosphate aldolase, class I: Ald1 (6617037), Ald2 (6617043).
* D-Glyceraldehyde 3-phosphate <=> Glycerone phosphate (R01015, EC 5.3.1.1). Catalysed by triosephosphate isomerase (TIM): Tpi (6612821).
* D-Glyceraldehyde 3-phosphate <=> 3-Phospho-D-glyceroyl phosphate. D-Glyceraldehyde 3-phosphate + Orthophosphate + NAD+ <=> 3-Phospho-D-glyceroyl phosphate + NADH + H+ (R01061, EC 1.2.1.12). Catalysed by glyceraldehyde 3-phosphate dehydrogenase (phosphorylating): Gapdh1 (6608057), 6609525, Gapdh2 (6619997).
* D-Glyceraldehyde 3-phosphate + D-Fructose 6-phosphate <=> D-Erythrose 4-phosphate + D-Xylulose 5-phosphate. D-Fructose 6-phosphate + D-Glyceraldehyde 3-phosphate <=> D-Erythrose 4-phosphate + D-Xylulose 5-phosphate (R01067, EC 2.2.1.1). Catalysed by transketolase: 6607230, 6618300.
* D-Glyceraldehyde 3-phosphate + Sedoheptulose 7-phosphate <=> D-Xylulose 5-phosphate + D-Ribose 5-phosphate. Sedoheptulose 7-phosphate + D-Glyceraldehyde 3-phosphate <=> D-Ribose 5-phosphate + D-Xylulose 5-phosphate (R01641, EC 2.2.1.1). Catalysed by transketolase: 6607230, 6618300.
* D-Ribose 5-phosphate <=> 5-Phospho-alpha-D-ribose 1-diphosphate. ATP + D-Ribose 5-phosphate <=> AMP + 5-Phospho-alpha-D-ribose 1-diphosphate (R01049, EC 2.7.6.1). Catalysed by ribose-phosphate pyrophosphokinase: Prps (6605082).
* D-Ribose 5-phosphate <=> D-Ribulose 5-phosphate (R01056, EC 5.3.1.6). Catalysed by ribose 5-phosphate isomerase A: Rpi (6615692).
* D-Glyceraldehyde 3-phosphate + Sedoheptulose 7-phosphate <=> D-Erythrose 4-phosphate + D-Fructose 6-phosphate. Sedoheptulose 7-phosphate + D-Glyceraldehyde 3-phosphate <=> D-Erythrose 4-phosphate + D-Fructose 6-phosphate (R08575, EC 2.2.1.2). Catalysed by transaldolase: Taldo (6615809).
* D-Fructose 6-phosphate <=> D-Fructose 1,6-bisphosphate. D-Fructose 1,6-bisphosphate + H2O <=> D-Fructose 6-phosphate + Orthophosphate (R00762, EC 3.1.3.11). Catalysed by fructose-1,6-bisphosphatase I: fbp (6614734).
* 2-Oxoadipate <=> Glutaryl-CoA. 2-Oxoadipate + CoA + NAD+ <=> Glutaryl-CoA + CO2 + NADH + H+ (R01933, EC 1.2.1.-). Catalysed by dihydrolipoyl dehydrogenase: 6606140; 2-oxoglutarate dehydrogenase E2 component (dihydrolipoamide succinyltransferase): 6606842; 2-oxoadipate dehydrogenase E1 component: 6612954.
* Glutaryl-CoA <=> Crotonoyl-CoA. Glutaryl-CoA + Electron-transferring flavoprotein <=> Crotonoyl-CoA + Reduced electron-transferring flavoprotein + CO2 (R02488, EC 1.3.8.6). Catalysed by glutaryl-CoA dehydrogenase: 6613638.
* L-2-Aminoadipate 6-semialdehyde <=> N6-(L-1,3-Dicarboxypropyl)-L-lysine. N6-(L-1,3-Dicarboxypropyl)-L-lysine + NAD+ + H2O <=> L-Glutamate + L-2-Aminoadipate 6-semialdehyde + NADH + H+ (R02313, EC 1.5.1.9). Catalysed by alpha-aminoadipic semialdehyde synthase: LKRSDH (6611574).
* N6-(L-1,3-Dicarboxypropyl)-L-lysine <=> L-Lysine. N6-(L-1,3-Dicarboxypropyl)-L-lysine + NADP+ + H2O <=> L-Lysine + 2-Oxoglutarate + NADPH + H+ (R00716, EC 1.5.1.8). Catalysed by alpha-aminoadipic semialdehyde synthase: LKRSDH.
* L-2-Aminoadipate <=> L-2-Aminoadipate 6-semialdehyde. L-2-Aminoadipate 6-semialdehyde + NAD+ + H2O <=> L-2-Aminoadipate + NADH + H+ (R03102, EC 1.2.1.31). Catalysed by aldehyde dehydrogenase family 7 member A1: Aldh7A1.
* L-2-Aminoadipate <=> L-2-Aminoadipate 6-semialdehyde. L-2-Aminoadipate 6-semialdehyde + NADP+ + H2O <=> L-2-Aminoadipate + NADPH + H+ (R03103, EC 1.2.1.31). Catalysed by aldehyde dehydrogenase family 7 member A1: Aldh7A1.
* Cephalosporin C <=> (7R)-7-(5-Carboxy-5-oxopentanoyl)aminocephalosporinate. Cephalosporin C + H2O + Oxygen <=> (7R)-7-(5-Carboxy-5-oxopentanoyl)aminocephalosporinate + Ammonia + Hydrogen peroxide (R07400, EC 1.4.3.3). Catalysed by D-amino-acid oxidase: Daao2 (6611448).
* S-Adenosyl-L-methionine <=> S-Adenosylmethioninamine. S-Adenosyl-L-methionine + H+ <=> S-Adenosylmethioninamine + CO2 (R00178, EC 4.1.1.50). Catalysed by S-adenosylmethionine decarboxylase: SamDC (6611967).
* L-Arginine <=> Urea + L-Ornithine. L-Arginine + H2O <=> L-Ornithine + Urea (R00551, EC 3.5.3.1). Catalysed by arginase: arg (6615870).
* L-Arginine <=> L-Citrulline. 2 L-Arginine + 4 Oxygen + 3 NADPH + 3 H+ <=> 2 Nitric oxide + 2 L-Citrulline + 3 NADP+ + 4 H2O (R00557, EC 1.14.13.39). Catalysed by nitric-oxide synthase, brain: Nos (6612066).
* Isocitrate <=> 2-Oxoglutarate. Isocitrate + NAD+ <=> 2-Oxoglutarate + CO2 + NADH + H+ (R00709, EC 1.1.1.41). Catalysed by isocitrate dehydrogenase (NAD+): 116800930, Idh3b (6607364), Idh3a (6615000), Idh3g (6616957), 6618809.
* Isocitrate <=> Oxalosuccinate. Isocitrate + NADP+ <=> Oxalosuccinate + NADPH + H+ (R01899, EC 1.1.1.42). Catalysed by isocitrate dehydrogenase: Idh (6604868).
* Oxalosuccinate <=> 2-Oxoglutarate. Oxalosuccinate <=> 2-Oxoglutarate + CO2 (R00268, EC 1.1.1.42). Catalysed by isocitrate dehydrogenase: Idh.
* (S)-Malate <=> Fumarate. (S)-Malate <=> Fumarate + H2O (R01082, EC 4.2.1.2). Catalysed by fumarate hydratase, class II: Fum4 (116800634), Fum3 (6605270), Fum2 (6612240), Fum1 (6612241).
* D-Glucose 1-phosphate <=> alpha-D-Glucose 6-phosphate (R00959, EC 5.4.2.2). Catalysed by phosphoglucomutase: Pgm1 (6605877), Pgm2a (6608297).
* alpha-D-Glucose 6-phosphate <=> beta-D-Glucose 6-phosphate (R02739, EC 5.1.3.15, 5.3.1.9). Catalysed by glucose-6-phosphate 1-epimerase: 6611188; glucose-6-phosphate isomerase: Pgi (6608249).
* beta-D-Glucose 6-phosphate <=> D-Glucono-1,5-lactone 6-phosphate. beta-D-Glucose 6-phosphate + NADP+ <=> D-Glucono-1,5-lactone 6-phosphate + NADPH + H+ (R02736, EC 1.1.1.363, 1.1.1.49). Catalysed by glucose-6-phosphate 1-dehydrogenase: Zw (6615036), 6616532.
* D-Glucono-1,5-lactone 6-phosphate <=> 6-Phospho-D-gluconate. D-Glucono-1,5-lactone 6-phosphate + H2O <=> 6-Phospho-D-gluconate (R02035, EC 3.1.1.31). Catalysed by 6-phosphogluconolactonase: Pgls (6617593).
* 6-Phospho-D-gluconate <=> D-Ribulose 5-phosphate. 6-Phospho-D-gluconate + NADP+ <=> D-Ribulose 5-phosphate + CO2 + NADPH + H+ (R01528, EC 1.1.1.44). Catalysed by 6-phosphogluconate dehydrogenase: Pgd (6616093).
* 6-Phospho-D-gluconate <=> D-Ribulose 5-phosphate. 6-Phospho-D-gluconate + NAD+ <=> D-Ribulose 5-phosphate + CO2 + NADH + H+ (R10221, EC 1.1.1.343). Catalysed by 6-phosphogluconate dehydrogenase: Pgd.
* beta-D-Glucose 6-phosphate <=> D-Glucono-1,5-lactone 6-phosphate. beta-D-Glucose 6-phosphate + NAD+ <=> D-Glucono-1,5-lactone 6-phosphate + NADH + H+ (R10907, EC 1.1.1.363). Catalysed by glucose-6-phosphate 1-dehydrogenase: Zw, 6616532.
* alpha-D-Glucose 6-phosphate <=> beta-D-Fructose 6-phosphate (R02740, EC 5.3.1.9). Catalysed by glucose-6-phosphate isomerase: Pgi.
* alpha-D-Glucose 6-phosphate <=> D-Fructose 6-phosphate (R13199, EC 5.3.1.9). Catalysed by glucose-6-phosphate isomerase: Pgi.
* D-Glucose 1-phosphate <=> D-Glucose 6-phosphate (R08639, EC 5.4.2.2). Catalysed by phosphoglucomutase: Pgm1, Pgm2a.
* D-Glucose 6-phosphate <=> D-Glucose. ATP + D-Glucose <=> ADP + D-Glucose 6-phosphate (R00299, EC 2.7.1.1). Catalysed by hexokinase: Hex-C (6609261), Hex-t1 (6617047), Hex-t2 (6617048), Hex-A (6617468).
* D-Glucose <=> D-Glucono-1,5-lactone. D-Glucose + Quinone <=> D-Glucono-1,5-lactone + Hydroquinone (R00305, EC 1.1.5.9). Catalysed by glucose 1-dehydrogenase (FAD, quinone): Gld (6614228), 6619575.
* D-Glucose 6-phosphate <=> D-Glucose. D-Glucose 6-phosphate + H2O <=> D-Glucose + Orthophosphate (R00303, EC 3.1.3.9). Catalysed by glucose-6-phosphatase: G6P (6613154).
* D-Glucose 6-phosphate <=> D-Fructose 6-phosphate (R00771, EC 5.3.1.9). Catalysed by glucose-6-phosphate isomerase: Pgi.
* D-Glucose 6-phosphate <=> 1D-myo-Inositol 3-phosphate (R07324, EC 5.5.1.4). Catalysed by myo-inositol-1-phosphate synthase: Inos (6607998).
* 1D-myo-Inositol 3-phosphate <=> myo-Inositol. 1D-myo-Inositol 3-phosphate + H2O <=> myo-Inositol + Orthophosphate (R01187, EC 3.1.3.25). Catalysed by myo-inositol-1(or 4)-monophosphatase: 6605845, 6605846, 6605847, 6605848, 6616416.
* Starch <=> D-Glucose 1-phosphate. Starch + Orthophosphate <=> Amylose + D-Glucose 1-phosphate (R02111, EC 2.4.1.1). Catalysed by glycogen phosphorylase: Glyp (6620621); glycogen debranching enzyme: 6615352.
* Starch <=> Maltose + Dextrin. Starch <=> Dextrin + Maltose (R02112, EC 3.2.1.1). Catalysed by alpha-amylase: Amyrel (6609476).
* Maltodextrin <=> Maltose. Maltodextrin + H2O <=> Maltose (R11262, EC 3.2.1.1). Catalysed by alpha-amylase: Amyrel.
* alpha,alpha-Trehalose <=> D-Glucose. alpha,alpha-Trehalose + H2O <=> 2 D-Glucose (R00010, EC 3.2.1.28). Catalysed by alpha,alpha-trehalase: Treh (6615298).
* Succinate <=> Succinyl-CoA. GTP + Succinate + CoA <=> GDP + Orthophosphate + Succinyl-CoA (R00432, EC 6.2.1.4). Catalysed by succinyl-CoA synthetase alpha subunit: Scsalpha1 (6610664), Scsalpha2 (6619069); succinyl-CoA synthetase beta subunit: ScsbetaA (6607182), ScsbetaG (6610885).
* Succinate <=> Succinyl-CoA. ITP + Succinate + CoA <=> IDP + Orthophosphate + Succinyl-CoA (R00727, EC 6.2.1.4). Catalysed by succinyl-CoA synthetase alpha subunit: Scsalpha1, Scsalpha2; succinyl-CoA synthetase beta subunit: ScsbetaA, ScsbetaG.
* Succinate <=> Fumarate. Quinone + Succinate <=> Hydroquinone + Fumarate (R02164, EC 1.3.5.1). Catalysed by succinate dehydrogenase (ubiquinone) flavoprotein subunit: SdhAL (6605366), SdhA (6609931); succinate dehydrogenase (ubiquinone) iron-sulfur subunit: SdhB (6607896), SdhBL (6614931); succinate dehydrogenase (ubiquinone) cytochrome b560 subunit: SdhC (6606868); succinate dehydrogenase (ubiquinone) membrane anchor subunit: SdhD (6607622).
* L-Threonine <=> Glycine. L-Threonine <=> Glycine + Acetaldehyde (R00751, EC 4.1.2.48). Catalysed by threonine aldolase: 6607594.
* L-Threonine <=> 2-Oxobutanoate. L-Threonine <=> 2-Oxobutanoate + Ammonia (R00996, EC 4.3.1.19). Catalysed by threonine dehydratase: Srr.
* Fe-coproporphyrin III <=> Coproporphyrin III. Fe-coproporphyrin III + 2 H+ <=> Coproporphyrin III + Fe2+ (R11329, EC 4.99.1.9). Catalysed by protoporphyrin/coproporphyrin ferrochelatase: FeCH.
* Aminofructose 6-phosphate <=> Iminoerythrose 4-phosphate. Aminofructose 6-phosphate + D-Ribose 5-phosphate <=> Iminoerythrose 4-phosphate + Sedoheptulose 7-phosphate (R06590, EC 2.2.1.1). Catalysed by transketolase: 6607230, 6618300.
* AMP <=> ADP. ATP + AMP <=> 2 ADP (R00127, EC 2.7.4.3). Catalysed by adenylate kinase: 6605416, 6612994, Ak2 (6615837); adenylate kinase: Ak6 (6608867).
* AMP <=> IMP. AMP + H2O <=> IMP + Ammonia (R00181, EC 3.5.4.6). Catalysed by AMP deaminase: AMPdeam (6618472).
* IMP <=> 1-(5'-Phosphoribosyl)-5-formamido-4-imidazolecarboxamide. IMP + H2O <=> 1-(5'-Phosphoribosyl)-5-formamido-4-imidazolecarboxamide (R01127, EC 3.5.4.10). Catalysed by phosphoribosylaminoimidazolecarboxamide formyltransferase / IMP cyclohydrolase: 6607828.
* IMP <=> Xanthosine 5'-phosphate. IMP + NAD+ + H2O <=> Xanthosine 5'-phosphate + NADH + H+ (R01130, EC 1.1.1.205). Catalysed by IMP dehydrogenase: ras (6617580).
* Xanthosine 5'-phosphate <=> Xanthosine. Xanthosine 5'-phosphate + H2O <=> Xanthosine + Orthophosphate (R02719, EC 3.1.3.5). Catalysed by 5'-nucleotidase: 6608541, Nt5b (6614857); 5'-nucleotidase: veil (6609604), NT5E-2 (6609605), 6609606.
* Xanthosine <=> Xanthine. Xanthosine + Orthophosphate <=> Xanthine + alpha-D-Ribose 1-phosphate (R02297, EC 2.4.2.1). Catalysed by purine-nucleoside phosphorylase: 6610491, 6615762.
* AMP <=> ADP. Nucleoside triphosphate + AMP <=> NDP + ADP (R00333, EC 2.7.4.10). Catalysed by nucleoside-triphosphate--adenylate kinase: Ak3 (6606893).
* L-Asparagine <=> L-Aspartate. L-Asparagine + H2O <=> L-Aspartate + Ammonia (R00485, EC 3.5.1.1). Catalysed by L-asparaginase / beta-aspartyl-peptidase: 116802168.
* Sulfate <=> Adenylyl sulfate. ATP + Sulfate <=> Diphosphate + Adenylyl sulfate (R00529, EC 2.7.7.4). Catalysed by 3'-phosphoadenosine 5'-phosphosulfate synthase: Papss (6619411).
* L-Asparagine <=> L-Aspartate. ATP + L-Aspartate + L-Glutamine + H2O <=> AMP + Diphosphate + L-Asparagine + L-Glutamate (R00578, EC 6.3.5.4). Catalysed by asparagine synthase (glutamine-hydrolysing): AsnS (6616400).
* N-Acetylornithine <=> L-Ornithine. N-Acetylornithine + H2O <=> Acetate + L-Ornithine (R00669, EC 3.5.1.14). Catalysed by aminoacylase: 6606940, 6606941, 6607531, 6607532, 6607533, 6607534.
* (S)-Lactate <=> Pyruvate. (S)-Lactate + NAD+ <=> Pyruvate + NADH + H+ (R00703, EC 1.1.1.27). Catalysed by L-lactate dehydrogenase: 6609029, Ldh (6611012).
* Ethanol <=> Acetaldehyde. Ethanol + NADP+ <=> Acetaldehyde + NADPH + H+ (R00746, EC 1.1.1.2). Catalysed by alcohol dehydrogenase (NADP+): 6614318.
* Ethanol <=> Acetaldehyde. Ethanol + NAD+ <=> Acetaldehyde + NADH + H+ (R00754, EC 1.1.1.1). Catalysed by alcohol dehydrogenase: 6605950, 6605951, Adh (6611292); S-(hydroxymethyl)glutathione dehydrogenase / alcohol dehydrogenase: Fdh (6606899).
* 5-Phosphoribosylamine <=> 5-Phospho-alpha-D-ribose 1-diphosphate. 5-Phosphoribosylamine + Diphosphate + L-Glutamate <=> L-Glutamine + 5-Phospho-alpha-D-ribose 1-diphosphate + H2O (R01072, EC 2.4.2.14). Catalysed by amidophosphoribosyltransferase: Prat2 (6611067), Prat (6614303).
* L-Leucine <=> 4-Methyl-2-oxopentanoate. L-Leucine + 2-Oxoglutarate <=> 4-Methyl-2-oxopentanoate + L-Glutamate (R01090, EC 2.6.1.42). Catalysed by branched-chain amino acid aminotransferase: Bcat.
* Butanoyl-CoA <=> Crotonoyl-CoA. Butanoyl-CoA + FAD <=> FADH2 + Crotonoyl-CoA (R01175, EC 1.3.8.1, 1.3.8.7). Catalysed by butyryl-CoA dehydrogenase: 116801500, 6606716, 6619028, Arc42 (6621004); acyl-CoA dehydrogenase: Mcad (6604766); short-chain 2-methylacyl-CoA dehydrogenase: 6618359.
* alpha-D-Glucose <=> beta-D-Glucose (R01602, EC 5.1.3.3). Catalysed by aldose 1-epimerase: 6610969, 6612180, 6616484, 6616485, 6618465.
* beta-D-Glucose <=> beta-D-Glucose 6-phosphate. ATP + beta-D-Glucose <=> ADP + beta-D-Glucose 6-phosphate (R01600, EC 2.7.1.1). Catalysed by hexokinase: Hex-C, Hex-t1, Hex-t2, Hex-A.
* beta-D-Glucose <=> beta-D-Glucose 6-phosphate. beta-D-Glucose + ADP <=> beta-D-Glucose 6-phosphate + AMP (R09086, EC 2.7.1.147). Catalysed by ADP-dependent glucokinase: 6605634.
* alpha-D-Glucose <=> alpha-D-Glucose 6-phosphate. ATP + alpha-D-Glucose <=> ADP + alpha-D-Glucose 6-phosphate (R01786, EC 2.7.1.1). Catalysed by hexokinase: Hex-C, Hex-t1, Hex-t2, Hex-A.
* 2-Hexaprenyl-3-methyl-5-hydroxy-6-methoxy-1,4-benzoquinone <=> Ubiquinone-6. 2-Hexaprenyl-3-methyl-5-hydroxy-6-methoxy-1,4-benzoquinone + S-Adenosyl-L-methionine <=> Ubiquinone-6 + S-Adenosyl-L-homocysteine (R02175, EC 2.1.1.64). Catalysed by polyprenyldihydroxybenzoate methyltransferase / 3-demethylubiquinol 3-O-methyltransferase: Coq3.
* Bilirubin <=> Bilirubin beta-diglucuronide. 2 UDP-glucuronate + Bilirubin <=> 2 UDP + Bilirubin beta-diglucuronide (R02389, EC 2.4.1.17). Catalysed by glucuronosyltransferase: Ugt303A1 (6606870), Ugt35A1 (6606873), Ugt35E2 (6606875), Ugt35C1 (6606886), Ugt37C1 (6609502), Ugt307A1 (6611498), Ugt35D1 (6612980), Ugt36A1 (6613263), Ugt49B2 (6614348), Ugt37C2 (6614428), Ugt37D1 (6614430), Ugt301D1 (6614556), Ugt36F1 (6614592), Ugt49B1 (6615332), Ugt49C1 (6615333), Ugt317A1 (6615559), Ugt37A1 (6618128), Ugt316A1 (6618381).
* Bilirubin beta-diglucuronide <=> D-Urobilinogen. Bilirubin beta-diglucuronide + 2 H2O + 3 Reduced acceptor <=> D-Urobilinogen + 2 D-Glucuronate + 3 Acceptor (R04979, EC 3.2.1.31). Catalysed by beta-glucuronidase: 6609892, betaGlu (6619528).
* Bilirubin <=> Biliverdin. Bilirubin + NAD+ <=> Biliverdin + NADH + H+ (R02391, EC 1.3.1.24). Catalysed by biliverdin reductase / flavin reductase: 6607040.
* Bilirubin <=> Biliverdin. Bilirubin + NADP+ <=> Biliverdin + NADPH + H+ (R02393, EC 1.3.1.24). Catalysed by biliverdin reductase / flavin reductase: 6607040.
* Long-chain acyl-CoA <=> Long-chain alcohol. Long-chain acyl-CoA + 2 NADPH + 2 H+ <=> Long-chain alcohol + 2 NADP+ + CoA (R10104, EC 1.2.1.84). Catalysed by alcohol-forming fatty acyl-CoA reductase: 6607653, 6608430, 6609468, 6609471, 6610880, 6612338, wat (6612631), FarO (6616113), 6616851, 6616852, 6616853, 6619017, 6620871.
* (S)-3-Hydroxybutanoyl-CoA <=> Crotonoyl-CoA. (S)-3-Hydroxybutanoyl-CoA <=> Crotonoyl-CoA + H2O (R03026, EC 4.2.1.17). Catalysed by enoyl-CoA hydratase: Echs1 (6609058); enoyl-CoA hydratase / long-chain 3-hydroxyacyl-CoA dehydrogenase: Mtpalpha (6611826).
* (S)-2-Methylbutanoyl-CoA <=> 2-Methylbut-2-enoyl-CoA. (S)-2-Methylbutanoyl-CoA + Acceptor <=> 2-Methylbut-2-enoyl-CoA + Reduced acceptor (R03172, EC 1.3.8.1, 1.3.8.5, 1.3.8.7). Catalysed by butyryl-CoA dehydrogenase: 116801500, 6606716, 6619028, Arc42; acyl-CoA dehydrogenase: Mcad; short-chain 2-methylacyl-CoA dehydrogenase: 6618359.
* Links (S)-2-Methylbutanoyl-CoA and CoA. (S)-2-Methylbutanoyl-CoA + Enzyme N6-(dihydrolipoyl)lysine <=> CoA + [Dihydrolipoyllysine-residue (2-methylpropanoyl)transferase] S-(2-methylbutanoyl)dihydrolipoyllysine (R03174, EC 2.3.1.168). Catalysed by 2-oxoisovalerate dehydrogenase E2 component (dihydrolipoyl transacylase): Dbct (6619592).
* (2E,6E)-Farnesol <=> 2-trans,6-trans-Farnesal. (2E,6E)-Farnesol + NADP+ <=> 2-trans,6-trans-Farnesal + NADPH + H+ (R03264, EC 1.1.1.216). Catalysed by NADP+-dependent farnesol dehydrogenase: 6605603, 6613582, 6614041, Antdh (6617640), 6619743, 6619909, 6620024, 6620089, 6620090.
* 5-Phosphoribosylamine <=> 5'-Phosphoribosylglycinamide. ATP + 5-Phosphoribosylamine + Glycine <=> ADP + Orthophosphate + 5'-Phosphoribosylglycinamide (R04144, EC 6.3.4.13). Catalysed by phosphoribosylamine--glycine ligase / phosphoribosylglycinamide formyltransferase / phosphoribosylformylglycinamidine cyclo-ligase: Gart (6611485).
* 5'-Phosphoribosylglycinamide <=> 5'-Phosphoribosyl-N-formylglycinamide. 10-Formyltetrahydrofolate + 5'-Phosphoribosylglycinamide <=> Tetrahydrofolate + 5'-Phosphoribosyl-N-formylglycinamide (R04325, EC 2.1.2.2). Catalysed by phosphoribosylamine--glycine ligase / phosphoribosylglycinamide formyltransferase / phosphoribosylformylglycinamidine cyclo-ligase: Gart.
* 5'-Phosphoribosyl-N-formylglycinamide <=> 2-(Formamido)-N1-(5'-phosphoribosyl)acetamidine. ATP + 5'-Phosphoribosyl-N-formylglycinamide + L-Glutamine + H2O <=> ADP + Orthophosphate + 2-(Formamido)-N1-(5'-phosphoribosyl)acetamidine + L-Glutamate (R04463, EC 6.3.5.3). Catalysed by phosphoribosylformylglycinamidine synthase: Pfas (6613571).
* 2-(Formamido)-N1-(5'-phosphoribosyl)acetamidine <=> Aminoimidazole ribotide. ATP + 2-(Formamido)-N1-(5'-phosphoribosyl)acetamidine <=> ADP + Orthophosphate + Aminoimidazole ribotide (R04208, EC 6.3.3.1). Catalysed by phosphoribosylamine--glycine ligase / phosphoribosylglycinamide formyltransferase / phosphoribosylformylglycinamidine cyclo-ligase: Gart.
* 1-(5-Phospho-D-ribosyl)-5-amino-4-imidazolecarboxylate <=> Aminoimidazole ribotide. 1-(5-Phospho-D-ribosyl)-5-amino-4-imidazolecarboxylate <=> Aminoimidazole ribotide + CO2 (R04209, EC 4.1.1.21). Catalysed by phosphoribosylaminoimidazole carboxylase / phosphoribosylaminoimidazole-succinocarboxamide synthase: 6617746, Paics (6618591).
* 1-(5-Phospho-D-ribosyl)-5-amino-4-imidazolecarboxylate <=> 1-(5'-Phosphoribosyl)-5-amino-4-(N-succinocarboxamide)-imidazole. ATP + 1-(5-Phospho-D-ribosyl)-5-amino-4-imidazolecarboxylate + L-Aspartate <=> ADP + Orthophosphate + 1-(5'-Phosphoribosyl)-5-amino-4-(N-succinocarboxamide)-imidazole (R04591, EC 6.3.2.6). Catalysed by phosphoribosylaminoimidazole carboxylase / phosphoribosylaminoimidazole-succinocarboxamide synthase: 6617746, Paics.
* 1-(5'-Phosphoribosyl)-5-amino-4-(N-succinocarboxamide)-imidazole <=> 1-(5'-Phosphoribosyl)-5-amino-4-imidazolecarboxamide. 1-(5'-Phosphoribosyl)-5-amino-4-(N-succinocarboxamide)-imidazole <=> Fumarate + 1-(5'-Phosphoribosyl)-5-amino-4-imidazolecarboxamide (R04559, EC 4.3.2.2). Catalysed by adenylosuccinate lyase: Adsl (6616811).
* 1-(5'-Phosphoribosyl)-5-amino-4-imidazolecarboxamide <=> 1-(5'-Phosphoribosyl)-5-formamido-4-imidazolecarboxamide. 10-Formyltetrahydrofolate + 1-(5'-Phosphoribosyl)-5-amino-4-imidazolecarboxamide <=> Tetrahydrofolate + 1-(5'-Phosphoribosyl)-5-formamido-4-imidazolecarboxamide (R04560, EC 2.1.2.3). Catalysed by phosphoribosylaminoimidazolecarboxamide formyltransferase / IMP cyclohydrolase: 6607828.
* (2S,3S)-3-Hydroxy-2-methylbutanoyl-CoA <=> 2-Methylacetoacetyl-CoA. (2S,3S)-3-Hydroxy-2-methylbutanoyl-CoA + NAD+ <=> 2-Methylacetoacetyl-CoA + NADH + H+ (R04203, EC 1.1.1.178, 1.1.1.35). Catalysed by 3-hydroxyacyl-CoA dehydrogenase / 3-hydroxy-2-methylbutyryl-CoA dehydrogenase: scu (6614820).
* (2S,3S)-3-Hydroxy-2-methylbutanoyl-CoA <=> 2-Methylbut-2-enoyl-CoA. (2S,3S)-3-Hydroxy-2-methylbutanoyl-CoA <=> 2-Methylbut-2-enoyl-CoA + H2O (R04204, EC 4.2.1.17). Catalysed by enoyl-CoA hydratase: Echs1; enoyl-CoA hydratase / long-chain 3-hydroxyacyl-CoA dehydrogenase: Mtpalpha.
* 1,7-Dimethylxanthine <=> 1,7-Dimethyluric acid. 1,7-Dimethylxanthine + Oxygen + H2O <=> 1,7-Dimethyluric acid + Hydrogen peroxide (R07977, EC 1.17.3.2). Catalysed by xanthine dehydrogenase/oxidase: AOX4 (6606230), AOX3 (6606231), AOX2 (6606232), AOX1 (6606233), ry (6606582).
* alpha-D-Glucose <=> alpha-D-Glucose 6-phosphate. alpha-D-Glucose + ADP <=> alpha-D-Glucose 6-phosphate + AMP (R09085, EC 2.7.1.147). Catalysed by ADP-dependent glucokinase: 6605634.
* Very-long-chain (3R)-3-hydroxyacyl-CoA <=> Very-long-chain 3-oxoacyl-CoA. Very-long-chain (3R)-3-hydroxyacyl-CoA + NADP+ <=> Very-long-chain 3-oxoacyl-CoA + NADPH + H+ (R10826, EC 1.1.1.330). Catalysed by 17beta-estradiol 17-dehydrogenase / very-long-chain 3-oxoacyl-CoA reductase: spidey (6620253).
* Very-long-chain (3R)-3-hydroxyacyl-CoA <=> Very-long-chain trans-2,3-dehydroacyl-CoA. Very-long-chain (3R)-3-hydroxyacyl-CoA <=> Very-long-chain trans-2,3-dehydroacyl-CoA + H2O (R10827, EC 4.2.1.134). Catalysed by very-long-chain (3R)-3-hydroxyacyl-CoA dehydratase: Hacd1 (6617692), Hacd2 (6617873).
* Very-long-chain trans-2,3-dehydroacyl-CoA <=> Very-long-chain acyl-CoA. Very-long-chain acyl-CoA + NADP+ <=> Very-long-chain trans-2,3-dehydroacyl-CoA + NADPH + H+ (R10828, EC 1.3.1.93). Catalysed by very-long-chain enoyl-CoA reductase: Sc2 (6610677).
* UDP-glucose <=> D-Glucose 1-phosphate. UTP + D-Glucose 1-phosphate <=> Diphosphate + UDP-glucose (R00289, EC 2.7.7.9). Catalysed by UTP--glucose-1-phosphate uridylyltransferase: UGP (6605002).
* UDP-glucose <=> Amylose. UDP-glucose + Amylose <=> UDP + Amylose (R00292, EC 2.4.1.11). Catalysed by glycogen synthase: GlyS (6606320); glycogenin: Gyg (6615330).
* D-Fructose <=> D-Fructose 6-phosphate. ATP + D-Fructose <=> ADP + D-Fructose 6-phosphate (R00760, EC 2.7.1.1). Catalysed by hexokinase: Hex-C, Hex-t1, Hex-t2, Hex-A.
* Sucrose <=> D-Fructose. Sucrose + H2O <=> D-Fructose + D-Glucose (R00801, EC 3.2.1.20). Catalysed by alpha-glucosidase: Mal-B1 (116803550), Mal-A1 (6608180), Mal-A2 (6608181), Mal-A3 (6608182), Mal-A4 (6608183), Mal-A7 (6608187), Mal-A8 (6608189), 6617669.
* UDP-glucose <=> alpha,alpha'-Trehalose 6-phosphate. UDP-glucose + alpha-D-Glucose 6-phosphate <=> UDP + alpha,alpha'-Trehalose 6-phosphate (R02737, EC 2.4.1.15). Catalysed by trehalose 6-phosphate synthase/phosphatase: Tps1 (6613334).
* alpha,alpha'-Trehalose 6-phosphate <=> alpha,alpha-Trehalose. alpha,alpha'-Trehalose 6-phosphate + H2O <=> alpha,alpha-Trehalose + Orthophosphate (R02778, EC 3.1.3.12). Catalysed by trehalose 6-phosphate phosphatase: 6611523, 6611524; trehalose 6-phosphate synthase/phosphatase: Tps1.
* (S)-3-Methyl-2-oxopentanoic acid + Enzyme N6-(lipoyl)lysine <=> [Dihydrolipoyllysine-residue (2-methylpropanoyl)transferase] S-(2-methylbutanoyl)dihydrolipoyllysine + CO2 (R04225, EC 1.2.4.4). Catalysed by 2-oxoisovalerate dehydrogenase E1 component subunit alpha: BckdhA (6607094); 2-oxoisovalerate dehydrogenase E1 component subunit beta: BckdhB (6620766).
* Enzyme N6-(dihydrolipoyl)lysine + NAD+ <=> Enzyme N6-(lipoyl)lysine + NADH + H+ (R07618, EC 1.8.1.4). Catalysed by dihydrolipoyl dehydrogenase: 6606140.

Other genes on the map
* 6618652: putative inositol monophosphatase 3 [K15759; EC 3.1.3.7]

Modules complete in this genome
* C10-C20 isoprenoid biosynthesis, non-plant eukaryotes (M00367)
* C5 isoprenoid biosynthesis, mevalonate pathway (M00095)
* Heme biosynthesis, animals and fungi, glycine => heme (M00868)
